Nucleotide salvage pathway in Bifidobacterium animalis lactis Bl-04, ATCC SD5219
Subsystem of AGORA 1.03 Bifidobacterium animalis lactis Bl-04, ATCC SD5219, a genome-scale metabolic model of Bifidobacterium animalis lactis Bl-04, ATCC SD5219. It holds 4 reactions and 3 genes.

1. Adenine Phosphoribosyltransferase, EC 2.4.2.7, 2.4.2.8
   Adenine + 5-Phospho-alpha-D-ribose 1-diphosphate -> AMP + Diphosphate  (cytosol)
   Genes: 580050.13.peg.826

2. Guanine Phosphoribosyltransferase, EC 2.4.2.22, 2.4.2.7, 2.4.2.8
   Guanine + 5-Phospho-alpha-D-ribose 1-diphosphate -> GMP + Diphosphate  (cytosol)
   Genes: 580050.13.peg.506

3. Hypoxanthine Phosphoribosyltransferase (Hypoxanthine), EC 2.4.2.8
   Hypoxanthine + 5-Phospho-alpha-D-ribose 1-diphosphate -> IMP + Diphosphate  (cytosol)
   Genes: 580050.13.peg.506

4. uracil phosphoribosyltransferase, EC 2.4.2.9
   5-Phospho-alpha-D-ribose 1-diphosphate + uracil -> Diphosphate + UMP  (cytosol)
   Genes: 580050.13.peg.202